One subsystem of KBase model GCF_000012765.1, a genome-scale metabolic model of Mycoplasma capricolum subsp. capricolum ATCC 27343: 15 reactions and 12 genes.
The model file names no subsystems; reactions are grouped by the subsystem or pathway that their identifiers have in BiGG, VMH, KEGG or MetaCyc, so a group may be only a fragment of its pathway.

1. D-Glyceraldehyde-3-phosphate:NAD+ oxidoreductase(phosphorylating), EC 1.2.1.12, 1.2.1.59
   NAD + Phosphate + Glyceraldehyde3-phosphate <=> NADH + H+ + 1,3-Bisphospho-D-glycerate  (cytosol)
   Genes: gap

2. ATP:3-phospho-D-glycerate 1-phosphotransferase, EC 2.7.2.3
   ATP + 3-Phosphoglycerate <=> ADP + 1,3-Bisphospho-D-glycerate  (cytosol)
   Genes: MCAP_RS03175

3. (S)-Lactate:NAD+ oxidoreductase, EC 1.1.1.27
   NAD + L-Lactate <=> NADH + Pyruvate + H+  (cytosol)
   Genes: MCAP_RS02220

4. ATP:pyruvate 2-O-phosphotransferase, EC 2.7.1.40
   ATP + Pyruvate <=> ADP + Phosphoenolpyruvate + H+  (cytosol)
   Genes: pyk

5. 2-phospho-D-glycerate hydro-lyase (phosphoenolpyruvate-forming), EC 4.2.1.11
   2-Phospho-D-glycerate <=> H2O + Phosphoenolpyruvate  (cytosol)
   Genes: eno

6. ITP:oxaloacetate carboxy-lyase (adding ITP; phosphoenolpyruvate-forming), EC 4.1.1.32
   CO2 + Phosphoenolpyruvate + IDP => Oxaloacetate + ITP  (cytosol)

7. pyruvate:thiamin diphosphate acetaldehydetransferase (decarboxylating), EC 1.2.4.1, 2.2.1.6, 4.1.1.1
   Pyruvate + TPP + H+ => CO2 + 2-Hydroxyethyl-ThPP  (cytosol)
   Genes: pdhA and MCAP_RS01140

8. 2-(alpha-Hydroxyethyl)thiamine diphosphate:lipoamide, EC 1.2.4.1
   Lipoamide + 2-Hydroxyethyl-ThPP <=> TPP + S-Acetyldihydrolipoamide  (cytosol)
   Genes: pdhA and MCAP_RS01140

9. acetyl-CoA:enzyme N6-(dihydrolipoyl)lysine S-acetyltransferase, EC 2.3.1.12
   Acetyl-CoA + Dihydrolipoamide <=> CoA + S-Acetyldihydrolipoamide  (cytosol)
   Genes: MCAP_RS01145

10. D-glyceraldehyde-3-phosphate aldose-ketose-isomerase, EC 5.3.1.1
   Glyceraldehyde3-phosphate <=> Glycerone-phosphate  (cytosol)
   Genes: tpiA

11. 2-Phospho-D-glycerate 2,3-phosphomutase, EC 5.4.2.1, 5.4.2.11, 5.4.2.12
   2-Phospho-D-glycerate <=> 3-Phosphoglycerate  (cytosol)
   Genes: gpmI

12. alpha-D-Glucose 6-phosphate ketol-isomerase, EC 5.1.3.15, 5.3.1.9
   D-glucose-6-phosphate <=> beta-D-Glucose 6-phosphate  (cytosol)
   Genes: MCAP_RS02350

13. beta-D-Glucose 6-phosphate ketol-isomerase, EC 5.3.1.9
   beta-D-Glucose 6-phosphate <=> D-fructose-6-phosphate  (cytosol)
   Genes: MCAP_RS02350

14. D-glyceraldehyde 3-phosphate:NADP+ oxidoreductase, EC 1.2.1.9
   H2O + NADP + Glyceraldehyde3-phosphate => NADPH + 2 H+ + 3-Phosphoglycerate  (cytosol)
   Genes: MCAP_RS02330

15. alpha-D-Glucose 1-phosphate 1,6-phosphomutase, EC 5.4.2.2, 5.4.2.5
   D-glucose-6-phosphate => Glucose-1-phosphate  (cytosol)

Subsystem: Glycolysis / Gluconeogenesis